mevalonate pathway I in Ectocarpus
Subsystem of fwgem Ectocarpus sp6 SP, a genome-scale metabolic model of Ectocarpus. It holds 7 reactions and 21 genes.

1. (R)-Mevalonate:NADP+ oxidoreductase (CoA acylating) (1.1.1.34-RXN)
   2 NADP+ + CoA + (R)-mevalonate ⇌ 2 H+ + 2 NADPH + (S)-3-hydroxy-3-methylglutaryl-CoA  (cytosol)
   Genes: (Ecto_sp6_S_contig38_10908_1) or (Ecto_sp6_S_contig65_15383_1) or (Ecto_sp6_S_contig7_15941_1)

2. (S)-3-Hydroxy-3-methylglutaryl-CoA acetoacetyl-CoA-lyase (HYDROXYMETHYLGLUTARYL-COA-SYNTHASE-RXN)
   acetoacetyl-CoA + H2O + acetyl-CoA ⇌ H+ + CoA + (S)-3-hydroxy-3-methylglutaryl-CoA  (cytosol)
   Genes: (Ecto_sp6_S_contig52_13675_1) or (Ecto_sp6_S_contig88_17859_1) or (Ecto_sp6_S_contig62_15040_1)

3. Acetyl-CoA:acetyl-CoA C-acetyltransferase (ACETYL-COA-ACETYLTRANSFER-RXN)
   2 acetyl-CoA ⇌ acetoacetyl-CoA + CoA  (cytosol)
   Genes: (Ecto_sp6_S_contig8_17181_1) or (Ecto_sp6_S_contig28_8347_1) or (Ecto_sp6_S_contig43_12239_1) or (Ecto_sp6_S_contig58_14411_1) or (Ecto_sp6_S_contig101_808_1) or (Ecto_sp6_S_contig13_2729_1)

4. ATP:(R)-mevalonate 5-phosphotransferase (MEVALONATE-KINASE-RXN)
   (R)-mevalonate + ATP ⇌ H+ + (R)-5-phosphomevalonate + ADP  (cytosol)
   Genes: (Ecto_sp6_S_contig13_2692_1) or (Ecto_sp6_S_contig10_454_1)

5. ATP:(R)-5-phosphomevalonate phosphotransferase (PHOSPHOMEVALONATE-KINASE-RXN)
   (R)-5-phosphomevalonate + ATP ⇌ (R)-mevalonate diphosphate + ADP  (cytosol)
   Genes: Ecto_sp6_S_contig42_12073_1

6. ATP:(R)-5-diphosphomevalonate carboxy-lyase (dehydrating) (DIPHOSPHOMEVALONTE-DECARBOXYLASE-RXN)
   (R)-mevalonate diphosphate + ATP → 3-methylbut-3-en-1-yl diphosphate + CO2 + ADP + phosphate  (cytosol)
   Genes: (Ecto_sp6_S_contig41_11879_1) or (Ecto_sp6_S_contig34_10190_1) or (Ecto_sp6_S_contig41_11878_1) or (Ecto_sp6_S_contig41_11878_1 and Ecto_sp6_S_contig41_11879_1)

7. Isopentenyl-diphosphate delta3-delta2-isomerase (IPPISOM-RXN)
   3-methylbut-3-en-1-yl diphosphate ⇌ prenyl diphosphate  (cytosol)
   Genes: (Ecto_sp6_S_contig151_4222_1) or (Ecto_sp6_S_contig63_15233_1) or (Ecto_sp6_S_contig54_13954_1)

Genes: Ecto_sp6_S_contig38_10908_1, Ecto_sp6_S_contig65_15383_1, Ecto_sp6_S_contig7_15941_1, Ecto_sp6_S_contig8_17181_1, Ecto_sp6_S_contig28_8347_1, Ecto_sp6_S_contig43_12239_1, Ecto_sp6_S_contig58_14411_1, Ecto_sp6_S_contig101_808_1, Ecto_sp6_S_contig13_2729_1, Ecto_sp6_S_contig41_11879_1, Ecto_sp6_S_contig34_10190_1, Ecto_sp6_S_contig41_11878_1, Ecto_sp6_S_contig52_13675_1, Ecto_sp6_S_contig88_17859_1, Ecto_sp6_S_contig62_15040_1, Ecto_sp6_S_contig151_4222_1, Ecto_sp6_S_contig63_15233_1, Ecto_sp6_S_contig54_13954_1, Ecto_sp6_S_contig13_2692_1, Ecto_sp6_S_contig10_454_1, Ecto_sp6_S_contig42_12073_1